Pyrimidine metabolism - Staphylococcus aureus subsp. aureus Mu3 (MRSA/hetero-VISA)
KEGG pathway saw00240
Organism: Staphylococcus aureus subsp. aureus Mu3 (MRSA/hetero-VISA) (Prokaryotes > Bacteria > Bacilli > Staphylococcus)
The steps and any description are KEGG's general ones. This genome's genes are matched to them by orthology.
Class: Metabolism > Nucleotide metabolism

[Pyrimidine deoxyribonucleotide biosynthesis, UDP => dTTP (module M00938, complete in this genome)]
(1) UDP => dUDP. dUDP + Thioredoxin disulfide + H2O <=> Thioredoxin + UDP (R02018, EC 1.17.4.1). Catalysed by ribonucleoside-diphosphate reductase alpha chain: nrdE (SAHV_0728); ribonucleoside-diphosphate reductase beta chain: nrdF (SAHV_0729).
(2) dUDP <=> dUTP. ATP + dUDP <=> ADP + dUTP (R02331, EC 2.7.4.6). Catalysed by nucleoside-diphosphate kinase: ndk (SAHV_1457).
(3) dUTP => dUMP. dUTP + H2O <=> dUMP + Diphosphate (R02100, EC 3.6.1.23). Catalysed by dUTP diphosphatase: SAHV_1960.
(4) dUMP => dTMP. dUMP + 5,10-Methylenetetrahydrofolate <=> Dihydrofolate + dTMP (R02101, EC 2.1.1.45). Catalysed by thymidylate synthase: thyA (SAHV_1415).
(5) dTMP => dTDP. ATP + dTMP <=> ADP + dTDP (R02094, EC 2.7.4.9). Catalysed by dTMP kinase: tmk (SAHV_0479).
(6) dTDP <=> dTTP. ATP + dTDP <=> ADP + dTTP (R02093, EC 2.7.4.6). Catalysed by nucleoside-diphosphate kinase: ndk.

[Pyrimidine ribonucleotide biosynthesis, UMP => UDP/UTP,CDP/CTP (module M00052, complete in this genome)]
(1) UMP <=> UDP. ATP + UMP <=> ADP + UDP (R00158, EC 2.7.4.22). Catalysed by uridylate kinase: smbA (SAHV_1248).
(2) UDP <=> UTP. ATP + UDP <=> ADP + UTP (R00156, EC 2.7.4.6). Catalysed by nucleoside-diphosphate kinase: ndk.
(3) UTP => CTP. ATP + UTP + Ammonia <=> ADP + Orthophosphate + CTP (R00571, EC 6.3.4.2). Catalysed by CTP synthase: pyrG (SAHV_2111). Alternatively: ATP + UTP + L-Glutamine + H2O <=> ADP + Orthophosphate + CTP + L-Glutamate (R00573, EC 6.3.4.2). Catalysed by CTP synthase: pyrG.
(4) CTP <=> CDP. ATP + CDP <=> ADP + CTP (R00570, EC 2.7.4.6). Catalysed by nucleoside-diphosphate kinase: ndk.

[Deoxyribonucleotide biosynthesis, ADP/GDP/CDP/UDP => dATP/dGTP/dCTP/dUTP (module M00053, complete in this genome)]
(1) ADP => dADP. dADP + Thioredoxin disulfide + H2O <=> Thioredoxin + ADP (R02017, EC 1.17.4.1). Catalysed by ribonucleoside-diphosphate reductase alpha chain: nrdE; ribonucleoside-diphosphate reductase beta chain: nrdF.
(2) dADP => dATP. ATP + dADP <=> ADP + dATP (R01137, EC 2.7.4.6). Catalysed by nucleoside-diphosphate kinase: ndk.
(3) New starting compound: GDP => dGDP. dGDP + Thioredoxin disulfide + H2O <=> GDP + Thioredoxin (R02019, EC 1.17.4.1). Catalysed by ribonucleoside-diphosphate reductase alpha chain: nrdE; ribonucleoside-diphosphate reductase beta chain: nrdF.
(4) dGDP => dGTP. ATP + dGDP <=> ADP + dGTP (R01857, EC 2.7.4.6). Catalysed by nucleoside-diphosphate kinase: ndk.
(5) New starting compound: CDP => dCDP. dCDP + Thioredoxin disulfide + H2O <=> Thioredoxin + CDP (R02024, EC 1.17.4.1). Catalysed by ribonucleoside-diphosphate reductase alpha chain: nrdE; ribonucleoside-diphosphate reductase beta chain: nrdF.
(6) dCDP <=> dCTP. ATP + dCDP <=> ADP + dCTP (R02326, EC 2.7.4.6). Catalysed by nucleoside-diphosphate kinase: ndk.
(7) New starting compound: UDP => dUDP. Reaction R02018 (nrdE, nrdF), as in step 1 of module M00938.
(8) dUDP <=> dUTP. Reaction R02331 (ndk), as in step 2 of module M00938.

[De novo pyrimidine biosynthesis, glutamine (+ PRPP) => UMP (module M00051, partly present)]
(1) L-Glutamine => Carbamoyl phosphate. 2 ATP + L-Glutamine + HCO3- + H2O <=> 2 ADP + Orthophosphate + L-Glutamate + Carbamoyl phosphate (R00575, EC 6.3.5.5). Catalysed by carbamoyl-phosphate synthase large subunit: pyrAB (SAHV_1193); carbamoyl-phosphate synthase small subunit: pyrAA (SAHV_1192).
(2) Carbamoyl phosphate => N-Carbamoyl-L-aspartate. Carbamoyl phosphate + L-Aspartate <=> Orthophosphate + N-Carbamoyl-L-aspartate (R01397, EC 2.1.3.2). Catalysed by aspartate carbamoyltransferase catalytic subunit: pyrB (SAHV_1190).
(3) N-Carbamoyl-L-aspartate <=> (S)-Dihydroorotate. (S)-Dihydroorotate + H2O <=> N-Carbamoyl-L-aspartate (R01993, EC 3.5.2.3). Catalysed by dihydroorotase: pyrC (SAHV_1191).
(4) (S)-Dihydroorotate <=> Orotate. (S)-Dihydroorotate + Fumarate <=> Orotate + Succinate (R01867, EC 1.3.98.1). Catalysed by dihydroorotate dehydrogenase (fumarate): SAHV_2573.
(5) Orotate + 5-Phospho-alpha-D-ribose 1-diphosphate <=> Orotidine 5'-phosphate. Orotidine 5'-phosphate + Diphosphate <=> Orotate + 5-Phospho-alpha-D-ribose 1-diphosphate (R01870, EC 2.4.2.10). Catalysed by orotate phosphoribosyltransferase: pyrE (SAHV_1195).
(6) Orotidine 5'-phosphate => UMP. Orotidine 5'-phosphate <=> UMP + CO2 (R00965, EC 4.1.1.23). Catalysed by orotidine-5'-phosphate decarboxylase: pyrF (SAHV_1194).

[Further reactions]
- Uracil => UMP. UMP + Diphosphate <=> Uracil + 5-Phospho-alpha-D-ribose 1-diphosphate (R00966, EC 2.4.2.9). Catalysed by uracil phosphoribosyltransferase: upp (SAHV_2096); pyrimidine operon attenuation protein / uracil phosphoribosyltransferase: pyrR (SAHV_1188).
- Uridine => UMP. ATP + Uridine <=> ADP + UMP (R00964, EC 2.7.1.48). Catalysed by uridine kinase: udk (SAHV_1598).
- Uracil <=> Pseudouridine 5'-phosphate. Uracil + D-Ribose 5-phosphate <=> Pseudouridine 5'-phosphate + H2O (R01055, EC 4.2.1.70). Catalysed by pseudouridylate synthase: SAHV_0309.
- Uridine => UMP. UTP + Uridine <=> UDP + UMP (R00967). Catalysed by uridine kinase: udk.
- Uridine => UMP. GTP + Uridine <=> GDP + UMP (R00968, EC 2.7.1.48). Catalysed by uridine kinase: udk.
- Uridine => UMP. ITP + Uridine <=> IDP + UMP (R00970). Catalysed by uridine kinase: udk.
- Uridine <=> Uracil. Uridine + Orthophosphate <=> Uracil + alpha-D-Ribose 1-phosphate (R01876, EC 2.4.2.2). Catalysed by pyrimidine-nucleoside phosphorylase: pdp (SAHV_2120).
- Uridine => UMP. dGTP + Uridine <=> dGDP + UMP (R01880). Catalysed by uridine kinase: udk.
- Uridine => UMP. dTTP + Uridine <=> dTDP + UMP (R02097). Catalysed by uridine kinase: udk.
- Uridine => UMP. dCTP + Uridine <=> dCDP + UMP (R02327). Catalysed by uridine kinase: udk.
- Uridine => UMP. dUTP + Uridine <=> dUDP + UMP (R02332). Catalysed by uridine kinase: udk.
- dUMP => dUDP. ATP + dUMP <=> ADP + dUDP (R02098, EC 2.7.4.9). Catalysed by dTMP kinase: tmk.
- Deoxyuridine => dUMP. ATP + Deoxyuridine <=> ADP + dUMP (R02099, EC 2.7.1.21). Catalysed by thymidine kinase: tdk (SAHV_2103).
- Deoxyuridine <=> Uracil. Deoxyuridine + Orthophosphate <=> Uracil + 2-Deoxy-D-ribose 1-phosphate (R02484, EC 2.4.2.2). Catalysed by pyrimidine-nucleoside phosphorylase: pdp.
- Thymidine => dTMP. ATP + Thymidine <=> ADP + dTMP (R01567, EC 2.7.1.21). Catalysed by thymidine kinase: tdk.
- Thymidine <=> Thymine + 2-Deoxy-D-ribose 1-phosphate. Thymidine + Orthophosphate <=> Thymine + 2-Deoxy-D-ribose 1-phosphate (R01570, EC 2.4.2.2). Catalysed by pyrimidine-nucleoside phosphorylase: pdp.
- UTP => dUTP. UTP + Formate <=> dUTP + CO2 + H2O (R11635, EC 1.1.98.6). Catalysed by ribonucleoside-triphosphate reductase (formate): nrdD (SAHV_2601).
- Cytosine <=> Cytidine. Cytidine + Orthophosphate <=> Cytosine + alpha-D-Ribose 1-phosphate (R02296, EC 2.4.2.2). Catalysed by pyrimidine-nucleoside phosphorylase: pdp.
- Cytidine => CMP. ATP + Cytidine <=> ADP + CMP (R00513, EC 2.7.1.48). Catalysed by uridine kinase: udk.
- Cytidine => CMP. UTP + Cytidine <=> UDP + CMP (R00516). Catalysed by uridine kinase: udk.
- CMP <=> CDP. ATP + CMP <=> ADP + CDP (R00512, EC 2.7.4.25). Catalysed by CMP/dCMP kinase: cmk (SAHV_1466).
- dCMP => dUMP. dCMP + H2O <=> dUMP + Ammonia (R01663, EC 3.5.4.12). Catalysed by dCMP deaminase: comEB (SAHV_1576).
- Deoxycytidine => dCMP. ATP + Deoxycytidine <=> ADP + dCMP (R01666, EC 2.7.1.74). Catalysed by deoxyadenosine/deoxycytidine kinase: SAHV_0554.
- dCMP <=> dCDP. ATP + dCMP <=> ADP + dCDP (R01665, EC 2.7.4.25). Catalysed by CMP/dCMP kinase: cmk.
- 2'-Deoxy-5-hydroxymethylcytidine-5'-diphosphate => 2'-Deoxy-5-hydroxymethylcytidine-5'-triphosphate. 2'-Deoxy-5-hydroxymethylcytidine-5'-diphosphate + ATP <=> 2'-Deoxy-5-hydroxymethylcytidine-5'-triphosphate + ADP (R00139, EC 2.7.4.6). Catalysed by nucleoside-diphosphate kinase: ndk.
- Deoxycytidine => Deoxyuridine. Deoxycytidine + H2O <=> Deoxyuridine + Ammonia (R02485, EC 3.5.4.5). Catalysed by cytidine deaminase: cdd (SAHV_1555).
- Cytidine => CMP. GTP + Cytidine <=> GDP + CMP (R00517, EC 2.7.1.48). Catalysed by uridine kinase: udk.
- Cytidine => CMP. dATP + Cytidine <=> dADP + CMP (R01548). Catalysed by uridine kinase: udk.
- Cytidine => Uridine. Cytidine + H2O <=> Uridine + Ammonia (R01878, EC 3.5.4.5). Catalysed by cytidine deaminase: cdd.
- Cytidine => CMP. dGTP + Cytidine <=> dGDP + CMP (R02091). Catalysed by uridine kinase: udk.
- Cytidine => CMP. dCTP + Cytidine <=> dCDP + CMP (R02371). Catalysed by uridine kinase: udk.
- Cytidine => CMP. dUTP + Cytidine <=> dUDP + CMP (R02372). Catalysed by uridine kinase: udk.
- CTP => dCTP. CTP + Formate <=> dCTP + CO2 + H2O (R11636, EC 1.1.98.6). Catalysed by ribonucleoside-triphosphate reductase (formate): nrdD.
- 2',3'-Cyclic UMP => 3'-UMP. 2',3'-Cyclic UMP + H2O <=> 3'-UMP (R03538, EC 3.1.4.16). Catalysed by 2',3'-cyclic-nucleotide 2'-phosphodiesterase / 3'-nucleotidase: SAHV_0144; 2',3'-cyclic-nucleotide 2'-phosphodiesterase: SAHV_1278.
- 3'-UMP => Uridine. 3'-UMP + H2O <=> Uridine + Orthophosphate (R01877, EC 3.1.3.6). Catalysed by 2',3'-cyclic-nucleotide 2'-phosphodiesterase / 3'-nucleotidase: SAHV_0144.
- 2',3'-Cyclic CMP => 3'-CMP. 2',3'-Cyclic CMP + H2O <=> 3'-CMP (R03929, EC 3.1.4.16). Catalysed by 2',3'-cyclic-nucleotide 2'-phosphodiesterase / 3'-nucleotidase: SAHV_0144; 2',3'-cyclic-nucleotide 2'-phosphodiesterase: SAHV_1278.
- 3'-CMP => Cytidine. 3'-CMP + H2O <=> Cytidine + Orthophosphate (R02370, EC 3.1.3.6). Catalysed by 2',3'-cyclic-nucleotide 2'-phosphodiesterase / 3'-nucleotidase: SAHV_0144.

[Modules complete in this genome]
- Pyrimidine ribonucleotide biosynthesis, UMP => UDP/UTP,CDP/CTP (M00052)
- Deoxyribonucleotide biosynthesis, ADP/GDP/CDP/UDP => dATP/dGTP/dCTP/dUTP (M00053)
- Pyrimidine deoxyribonucleotide biosynthesis, UDP => dTTP (M00938)
